Gut microbiome atlas model msp_0708: Galactose metabolism
Organism: Ruminococcus sp. CAG:563 (metagenomic species pangenome msp_0708)
19 reactions.
The model file names no subsystems; reactions are grouped by the subsystem or pathway that their identifiers have in BiGG, VMH, KEGG or MetaCyc, so a group may be only a fragment of its pathway.

reaction | equation | compartment | EC | gene rule | PMID
UDPglucose 4-epimerase | UDP-glucose <=> UDP-galactose | cytosol | 5.1.3.2 | - | -
UDP-D-galactopyranose furanomutase | UDP-galactose <=> UDP-D-galacto-1,4-furanose | cytosol | 5.4.99.9 | - | -
Galactosylglycerol galactohydrolase | H2O + Galactosylglycerol => Glycerol + Galactose | cytosol | 3.2.1.22 | - | -
ATP:D-galactose 1-phosphotransferase | ATP + Galactose => ADP + D-Galactose 1-phosphate | cytosol | 2.7.1.6 | - | -
1-alpha-D-Galactosyl-myo-inositol galactohydrolase | H2O + Galactinol => Galactose + L-Inositol | cytosol | 3.2.1.22 | - | -
Epimelibiose galactohydrolase | H2O + Epimelibiose => Galactose + D-Mannose | cytosol | 3.2.1.22 | - | -
Melibiitol galactohydrolase | H2O + Melibiitol => Galactose + Sorbitol | cytosol | 3.2.1.22 | - | -
D-Galactose 6-phosphate ketol-isomerase | 6-Phospho-D-galactose <=> D-Tagatose 6-phosphate | cytosol | 5.3.1.26 | - | -
ATP:D-tagatose-6-phosphate 1-phosphotransferase | ATP + D-Tagatose 6-phosphate => ADP + D-Tagatose 1,6-biphosphate | cytosol | 2.7.1.11, 2.7.1.144, 2.7.1.145, 2.7.1.56 | - | -
D-Tagatose 1,6-bisphosphate triosephosphate lyase | D-Tagatose 1,6-biphosphate <=> Glycerone-phosphate + Glyceraldehyde3-phosphate | cytosol | 4.1.2.40 | - | -
ITP:D-Tagatose 6-phosphate 1-phosphotransferase | ITP + D-Tagatose 6-phosphate <=> IDP + D-Tagatose 1,6-biphosphate | cytosol | 2.7.1.11 | - | -
CTP:D-Tagatose 6-phosphate 1-phosphotransferase | CTP + D-Tagatose 6-phosphate => CDP + D-Tagatose 1,6-biphosphate | cytosol | 2.7.1.11 | - | -
UTP:D-Tagatose 6-phosphate 1-phosphotransferase | UTP + D-Tagatose 6-phosphate => UDP + D-Tagatose 1,6-biphosphate | cytosol | 2.7.1.11 | - | -
Galactitol-1-phosphate:NAD oxidoreductase | NAD + Galactitol 1-phosphate <=> NADH + H+ + D-Tagatose 6-phosphate | cytosol | 1.1.1.251 | - | -
a-galactosidase (stachyose) | H2O + Stachyose => Galactose + Melitose | cytosol | 3.2.1.22 | - | -
Raffinose galactohydrolase | H2O + Melitose => Sucrose + Galactose | cytosol | 3.2.1.22 | - | -
alpha-D-Glucoside glucohydrolase | H2O + Sucrose => D-Glucose + D-Fructose | cytosol | 3.2.1.20, 3.2.1.26, 3.2.1.48 | - | -
rxn03838 | H2O + Manninotriose => Galactose + Melibiose | cytosol | 3.2.1.22 | - | -
alpha-D-Glucoside glucohydrolase | H2O + Melibiose => D-Glucose + Galactose | cytosol | 3.2.1.20, 3.2.1.22 | - | -